One subsystem of AGORA2 Escherichia coli DEC10B, a genome-scale metabolic model of Escherichia coli DEC10B, version 2.01: 13 reactions and 11 genes.

1. ATP:Pantothenate 4-Phosphotransferase, EC 2.7.1.33
   ATP + pantetheine ⇌ ADP + H+ + Pantetheine 4-phosphate  (cytosol)
   Genes: 868181.3.3_7.peg
   MetaNetX MNXR5843

2. Phosphopantetheine Adenylyltransferase (Ec 2.7.7.3)
   ATP + H+ + Pantetheine 4-phosphate → Dephospho-CoA + Diphosphate  (cytosol)
   Genes: 868181.3.5289_15.peg
   MetaNetX MNXR4514

3. Dephospho Coenzyme A Kinase, EC 2.7.1.24
   ATP + Dephospho-CoA → ADP + CoA + H+  (cytosol)
   Genes: 868181.3.382_12.peg
   Rhea 18248; KEGG R00130; MetaNetX MNXR97762

4. 2 dehydropantoate formaldehyde lyase 3 methyl 2 oxobutanoate forming
   2-Dehydropantoate ⇌ 3-methyl-2-oxobutanoate + formaldehyde  (cytosol)
   Genes: BE88_RS00200
   MetaNetX MNXR7147

5. 3-methyl-2-oxobutanoate hydroxymethyltransferase, EC 2.1.2.11
   3-methyl-2-oxobutanoate + H2O + 5,10-Methylenetetrahydrofolate → 2-Dehydropantoate + 5,6,7,8-Tetrahydrofolate  (cytosol)
   Genes: 868181.3.414.peg
   MetaNetX MNXR3626

6. 2-dehydropantoate 2-reductase, EC 1.1.1.169
   2-Dehydropantoate + H+ + NADPH → NADP+ + (R)-Pantoate  (cytosol)
   Genes: 868181.3.747.peg

7. pantothenate synthase, EC 6.3.2.1
   beta-alanine + ATP + (R)-Pantoate → AMP + H+ + (R)-Pantothenate + Diphosphate  (cytosol)
   Genes: 868181.3.413.peg
   MetaNetX MNXR4088

8. Pantothenate Kinase, EC 2.7.1.33
   ATP + (R)-Pantothenate → D-4-Phosphopantothenate + ADP + H+  (cytosol)
   Genes: 868181.3.3_7.peg
   Rhea 16376; KEGG R03018; MetaNetX MNXR103050

9. Phosphopantothenate-Cysteine Ligase, EC 6.3.2.-, 6.3.2.5
   D-4-Phosphopantothenate + ATP + L-cysteine → N-((R)-4-Phosphopantothenoyl)-L-cysteine + AMP + H+ + Diphosphate  (cytosol)
   Genes: BE88_RS26300
   Rhea 25159; KEGG R04230; MetaNetX MNXR103120

10. Phosphopantothenoylcysteine Decarboxylase, EC 4.1.1.36
   N-((R)-4-Phosphopantothenoyl)-L-cysteine + H+ → CO2 + Pantetheine 4-phosphate  (cytosol)
   Genes: 868181.3.5284.peg
   Rhea 16796; KEGG R03269; MetaNetX MNXR103098

11. (R)-4-Phosphopantothenate:L-Cysteine Ligase Ec:6.3.2.5
   D-4-Phosphopantothenate + CTP + L-cysteine → N-((R)-4-Phosphopantothenoyl)-L-cysteine + CMP + H+ + Diphosphate  (cytosol)
   Genes: 868181.3.5284.peg
   MetaNetX MNXR4400

12. acyl-carrier protein synthase, EC 2.7.8.7
   apoprotein + CoA → acyl carrier protein + H+ + adenosine 3,5-bismonophosphate(4-)  (cytosol)
   Genes: BE88_RS19565
   MetaNetX MNXR81542

13. [acyl-carrier-protein] phosphodiesterase, EC 3.1.4.14
   acyl carrier protein + H2O → apoprotein + H+ + Pantetheine 4-phosphate  (cytosol)
   Genes: BE88_RS03690
   MetaNetX MNXR81549

Subsystem: CoA synthesis